EMBL GEMs Enterobacter hormaechei subsp steigerwaltii DSM 16691: Cofactor and Prosthetic Group Biosynthesis
Organism: Enterobacter hormaechei subsp steigerwaltii DSM 16691
186 reactions and 185 genes.
The model file names no subsystems; reactions are grouped by the subsystem or pathway that their identifiers have in BiGG, VMH, KEGG or MetaCyc, so a group may be only a fragment of its pathway.

- Chorismate + L-Glutamine → 4-amino-4-deoxychorismate + L-Glutamate in the cytosol. 4-amino-4-deoxychorismate synthase (EC 2.6.1.85), encoded by WP_017693261.1 and WP_033488050.1.
- 4-amino-4-deoxychorismate → 4-Aminobenzoate + H+ + Pyruvate in the cytosol. 4-aminobenzoate synthase (EC 4.1.3.38), encoded by WP_017384722.1 or WP_069595755.1.
- 4-Aminobenzoate + 6-hydroxymethyl-dihydropterin pyrophosphate → Dihydropteroate + Diphosphate in the cytosol. Dihydropteroate synthase (EC 2.5.1.15), encoded by WP_003861807.1.
- ATP + Dihydropteroate + L-Glutamate → ADP + 7,8-Dihydrofolate + H+ + Phosphate in the cytosol. Dihydrofolate synthase (EC 6.3.2.17), encoded by WP_033487389.1.
- 7,8-Dihydrofolate + H+ + NADPH ⇌ NADP+ + 5,6,7,8-Tetrahydrofolate in the cytosol. Dihydrofolate reductase (EC 1.5.1.3), encoded by WP_003856431.1 or WP_033487081.1.
- Glyceraldehyde 3-phosphate + H+ + Pyruvate → CO2 + 1-deoxy-D-xylulose 5-phosphate in the cytosol. 1-deoxy-D-xylulose 5-phosphate synthase (EC 2.2.1.7), encoded by WP_069595680.1.
- 1-deoxy-D-xylulose 5-phosphate + H+ + NADPH → 2-C-methyl-D-erythritol 4-phosphate + NADP+ in the cytosol. 1-deoxy-D-xylulose reductoisomerase (EC 1.1.1.267), encoded by WP_015572723.1.
- 2-C-methyl-D-erythritol 4-phosphate + CTP + H+ → 4-(cytidine 5'-diphospho)-2-C-methyl-D-erythritol + Diphosphate in the cytosol. 2-C-methyl-D-erythritol 4-phosphate cytidylyltransferase (EC 2.7.7.60), encoded by WP_017692759.1.
- 4-(cytidine 5'-diphospho)-2-C-methyl-D-erythritol + ATP → 2-phospho-4-(cytidine 5'-diphospho)-2-C-methyl-D-erythritol + ADP + H+ in the cytosol. 4-(cytidine 5'-diphospho)-2-C-methyl-D-erythritol kinase (EC 2.7.1.148), encoded by WP_017693293.1.
- 2-phospho-4-(cytidine 5'-diphospho)-2-C-methyl-D-erythritol → 2-C-methyl-D-erythritol 2,4-cyclodiphosphate + CMP in the cytosol. 2-C-methyl-D-erythritol 2,4-cyclodiphosphate synthase (EC 4.6.1.12), encoded by WP_015571711.1.
- 2-C-methyl-D-erythritol 2,4-cyclodiphosphate + NADH → 1-hydroxy-2-methyl-2-(E)-butenyl 4-diphosphate + H2O + NAD+ in the cytosol. 2C-methyl-D-erythritol 2,4 cyclodiphosphate dehydratase, encoded by WP_017383528.1.
- H+ + 1-hydroxy-2-methyl-2-(E)-butenyl 4-diphosphate + NADH → Dimethylallyl diphosphate + H2O + NAD+ in the cytosol. 1-hydroxy-2-methyl-2-(E)-butenyl 4-diphosphate reductase (dmpp) (EC 1.17.1.2), encoded by rpsA or WP_017383814.1.
- Dimethylallyl diphosphate + Isopentenyl diphosphate → Geranyl diphosphate + Diphosphate in the cytosol. Dimethylallyltranstransferase (EC 2.5.1.1), encoded by WP_017383172.1.
- Geranyl diphosphate + Isopentenyl diphosphate → Farnesyl diphosphate + Diphosphate in the cytosol. Geranyltranstransferase (EC 2.5.1.10), encoded by WP_017383172.1.
- Farnesyl diphosphate + H2O + Protoheme → Heme O + Diphosphate in the cytosol. Heme O synthase (EC 2.5.1.-), encoded by WP_017383188.1.
- Farnesyl diphosphate + 5 Isopentenyl diphosphate → All-trans-Octaprenyl diphosphate + 5 Diphosphate in the cytosol. Octaprenyl pyrophosphate synthase (EC 2.5.1.90), encoded by ispB.
- 1,4-Dihydroxy-2-naphthoate + All-trans-Octaprenyl diphosphate → 2-Demethylmenaquinone 8 + CO2 + H+ + Diphosphate in the cytosol. 1,4-dihydroxy-2-naphthoate octaprenyltransferase, encoded by menA.
- 2-Demethylmenaquinone 8 + S-Adenosyl-L-methionine → S-Adenosyl-L-homocysteine + H+ + Menaquinone 8 in the cytosol. S-adenosylmethione:2-demethylmenaquinone methyltransferase, encoded by WP_003859689.1 or ubiE or WP_033487969.1.
- L-Aspartate + Menaquinone 8 → H+ + Iminoaspartate + Menaquinol 8 in the cytosol. L-aspartate oxidase, encoded by WP_017692868.1.
- Dihydroxyacetone phosphate + Iminoaspartate → 2 H2O + Phosphate + Quinolinate in the cytosol. Quinolinate synthase (EC 2.5.1.72), encoded by WP_017384960.1.
- 2 H+ + 5-Phospho-alpha-D-ribose 1-diphosphate + Quinolinate → CO2 + Nicotinate D-ribonucleotide + Diphosphate in the cytosol. Nicotinate-nucleotide diphosphorylase (carboxylating) (EC 2.4.2.19), encoded by WP_015572681.1.
- 1,4-Dihydroxy-2-naphthoate + H+ + All-trans-Octaprenyl diphosphate → 2-Demethylmenaquinol 8 + CO2 + Diphosphate in the cytosol. 1,4-dihydroxy-2-naphthoate octaprenyltransferase (EC 2.5.1.74), encoded by menA.
- 2-Demethylmenaquinol 8 + S-Adenosyl-L-methionine → S-Adenosyl-L-homocysteine + H+ + Menaquinol 8 in the cytosol. S-adenosylmethione:2-demthylmenaquinole methyltransferase (menaquinone 8) (EC 2.1.1.163), encoded by ubiE.
- 4-Hydroxybenzoate + All-trans-Octaprenyl diphosphate → 3-Octaprenyl-4-hydroxybenzoate + Diphosphate in the cytosol. Hydroxybenzoate octaprenyltransferase (EC 2.5.1.39), encoded by WP_015570176.1.
- 3-Octaprenyl-4-hydroxybenzoate + H+ → 2-Octaprenylphenol + CO2 in the cytosol. Octaprenyl-hydroxybenzoate decarboxylase (EC 4.1.1.98), encoded by WP_015571702.1 or WP_015572254.1 or WP_023295742.1 or (WP_015572254.1 and WP_023295742.1).
- 2-Octaprenylphenol + 0.5 O2 → 2-Octaprenyl-6-hydroxyphenol in the cytosol. 2-Octaprenylphenol hydroxylase, encoded by WP_017694740.1.
- Farnesyl diphosphate + 8 Isopentenyl diphosphate → 8 Diphosphate + Undecaprenyl diphosphate in the cytosol. Undecaprenyl diphosphate synthase (EC 2.5.1, 2.5.1.31, 2.5.1.), encoded by WP_003856176.1.
- Isopentenyl diphosphate ⇌ Dimethylallyl diphosphate in the cytosol. Isopentenyl-diphosphate D-isomerase (EC 5.3.3.2), encoded by WP_003863454.1 or yfcD.
- H+ + 1-hydroxy-2-methyl-2-(E)-butenyl 4-diphosphate + NADH → H2O + Isopentenyl diphosphate + NAD+ in the cytosol. 1-hydroxy-2-methyl-2-(E)-butenyl 4-diphosphate reductase (ipdp) (EC 1.17.1.2), encoded by rpsA or WP_017383814.1.
- 2-C-methyl-D-erythritol 2,4-cyclodiphosphate + 2 Flavodoxin reduced + H+ → 2 Flavodoxin semi oxidized + 1-hydroxy-2-methyl-2-(E)-butenyl 4-diphosphate + H2O in the cytosol. 2C-methyl-D-erythritol 2,4 cyclodiphosphate dehydratase, encoded by (fldA and WP_017383528.1) or (WP_017383528.1 and WP_069596003.1).
- 1-deoxy-D-xylulose 5-phosphate + NAD+ + O-Phospho-4-hydroxy-L-threonine → CO2 + H+ + 2 H2O + NADH + Pyridoxine 5'-phosphate + Phosphate in the cytosol. Pyridoxine 5'-phosphate synthase, encoded by WP_015572143.1 and WP_015572650.1.
- O2 + Pyridoxine 5'-phosphate → Hydrogen peroxide + Pyridoxal 5'-phosphate in the cytosol. Pyridoxine 5'-phosphate oxidase (EC 1.4.3.5), encoded by pdxH or WP_069595603.1.
- D-Alanine + Pyridoxal 5'-phosphate → Pyridoxamine 5'-phosphate + Pyruvate in the cytosol. D-alanine transaminase, encoded by WP_003860678.1 or WP_015570991.1 or (WP_003860678.1 and WP_015570991.1).
- H2O + Pyridoxamine 5'-phosphate → Phosphate + Pyridoxamine in the cytosol. Hypothetical enyme (EC 3.1.3.74), encoded by nagD.
- ATP + Pyridoxamine → ADP + H+ + Pyridoxamine 5'-phosphate in the cytosol. Pyridoxamine kinase (EC 2.7.1.35), encoded by WP_015572224.1.
- H2O + O2 + Pyridoxamine 5'-phosphate → Hydrogen peroxide + Ammonium + Pyridoxal 5'-phosphate in the cytosol. Pyridoxamine 5'-phosphate oxidase (EC 1.4.3.5), encoded by pdxH or WP_069595603.1.
- L-Alanine + Pyridoxal 5'-phosphate → Pyridoxamine 5'-phosphate + Pyruvate in the cytosol. Alanine transaminase, encoded by WP_003860678.1 or WP_015570991.1 or (WP_003860678.1 and WP_015570991.1).
- H2O + Pyridoxal 5'-phosphate → Phosphate + Pyridoxal in the cytosol. Pyridoxal 5-phosphate phosphatase (EC 3.1.3.74), encoded by nagD or WP_015570001.1 or WP_017384949.1 or WP_047057878.1.
- ATP + Pyridoxal → ADP + H+ + Pyridoxal 5'-phosphate in the cytosol. Pyridoxal kinase (EC 2.7.1.35), encoded by WP_015570669.1 or WP_015572224.1.
- H2O + Pyridoxine 5'-phosphate → Phosphate + Pyridoxine in the cytosol. Pyridoxine 5-phosphate phosphatase (EC 3.1.3.74), encoded by nagD or WP_017384949.1.
- ATP + Pyridoxine → ADP + H+ + Pyridoxine 5'-phosphate in the cytosol. Pyridoxine kinase (EC 2.7.1.35), encoded by WP_015572224.1.
- ATP + L-Cysteine + 1-deoxy-D-xylulose 5-phosphate + L-Tyrosine → 4-Methyl-5-(2-phosphoethyl)-thiazole + L-Alanine + AMP + CO2 + H+ + H2O + Diphosphate + 4-Hydroxy-benzyl alcohol in the cytosol. Thiazole phosphate synthesis, encoded by WP_023296013.1 or (WP_003860663.1 and WP_003862324.1 and thiI and WP_023302917.1 and WP_032672128.1 and WP_033487988.1) or (WP_015571653.1 and WP_017382429.1 and WP_017382769.1 and WP_017382770.1 and WP_032649009.1 and WP_069595990.1).
- 2-Methyl-4-amino-5-hydroxymethylpyrimidine diphosphate + 4-Methyl-5-(2-phosphoethyl)-thiazole + H+ → Diphosphate + Thiamin monophosphate in the cytosol. Thiamine-phosphate diphosphorylase (EC 2.5.1.3), encoded by WP_017694729.1.
- ATP + Thiamin monophosphate → ADP + Thiamine diphosphate in the cytosol. Thiamine-phosphate kinase (EC 2.7.4.16), encoded by thiI or WP_023296013.1.
- 2-Oxoglutarate + H+ + Thiamine diphosphate → CO2 + Succinate semialdehyde-thiamin diphosphate anion in the cytosol. 2-oxoglutarate decarboxylase (EC 4.1.1.71), encoded by WP_033487374.1.
- Isochorismate + Succinate semialdehyde-thiamin diphosphate anion → 2-Succinyl-6-hydroxy-2,4-cyclohexadiene-1-carboxylate + Pyruvate + Thiamine diphosphate in the cytosol. 2-succinyl-6-hydroxy-2,4-cyclohexadiene 1-carboxylate synthase, encoded by WP_033487374.1.
- 2-Succinyl-6-hydroxy-2,4-cyclohexadiene-1-carboxylate → H2O + O-Succinylbenzoate in the cytosol. O-succinylbenzoate-CoA synthase (EC 4.2.1.113), encoded by WP_032669452.1.
- ATP + CoA + O-Succinylbenzoate → AMP + Diphosphate + O-Succinylbenzoyl-CoA in the cytosol. O-succinylbenzoate-CoA ligase (EC 6.2.1.26), encoded by WP_033487371.1.
- H+ + O-Succinylbenzoyl-CoA → 1,4-dihydroxy-2-napthoyl-CoA + H2O in the cytosol. 1,4-dihydroxy-2-napthoyl-CoA synthase, encoded by menB.
- 1,4-dihydroxy-2-napthoyl-CoA + H2O → CoA + 1,4-Dihydroxy-2-naphthoate + H+ in the cytosol. 1,4-dihydroxy-2-napthoyl-CoA thioesterase, encoded by ybgC.
- O-Succinylbenzoyl-CoA → CoA + 1,4-Dihydroxy-2-naphthoate in the cytosol. Naphthoate synthase (EC 4.1.3.36), encoded by menB or WP_017384500.1.
- H2O + Thiamine diphosphate → H+ + Phosphate + Thiamin monophosphate in the cytosol. Thiamin pyrophosphatase (EC 3.6.1.15), encoded by WP_032648023.1.
- ATP + Dehydroglycine + 1-deoxy-D-xylulose 5-phosphate + H+ + IscS with bound sulfur + NADPH → 4-Methyl-5-(2-phosphoethyl)-thiazole + AMP + CO2 + 2 H2O + IscS sulfur acceptor protein + NADP+ + Diphosphate in the cytosol. Thiazole phosphate synthesis, encoded by WP_003860663.1 and WP_003862324.1 and thiI and WP_032672128.1 and WP_033487988.1.
- L-Cysteine + IscS sulfur acceptor protein → L-Alanine + IscS with bound sulfur in the cytosol. ISC Cysteine desulfuration, encoded by WP_003860663.1.
- [2Fe-1S] desulfurated iron-sulfur cluster + IscS with bound sulfur + IscU scaffold protein → 4 H+ + IscS sulfur acceptor protein + IscU with bound [2Fe-2S] cluster in the cytosol. ISC [2Fe-2S] regeneration, encoded by iscU and WP_003860663.1.
- FADH2 + 2 Fe2+ + 2 IscS with bound sulfur + IscU with bound [2Fe-2S] cluster → FAD + 6 H+ + 2 IscS sulfur acceptor protein + IscU with two bound [2Fe-2S] clusters in the cytosol. ISC [2Fe-2S] Synthesis II, encoded by iscU and WP_003860663.1 and WP_003860816.1.
- FADH2 + 2 H+ + IscU with two bound [2Fe-2S] clusters → FAD + IscU with bound [4Fe-4S] cluster in the cytosol. ISC [4Fe-4S] Reduction, encoded by iscU.
- 4 H+ + IscU with bound [4Fe-4S] cluster → [4Fe-4S] iron-sulfur cluster + IscU scaffold protein in the cytosol. ISC [4Fe-4S] Transfer, encoded by iscA and iscU.
- 2 [4Fe-4S] iron-sulfur cluster + 2 H+ + Hydrogen peroxide → 2 [3Fe-4S] damaged iron-sulfur cluster + 2 Fe3+ + 2 H2O in the cytosol. Iron-sulfur cluster damage (peroxide, spontaneous), spontaneous (no gene).
- [3Fe-4S] damaged iron-sulfur cluster + Fe2+ → [4Fe-4S] iron-sulfur cluster in the cytosol. Iron-sulfur cluster repair, encoded by WP_015572484.1.
- 2 [4Fe-4S] iron-sulfur cluster + 2 H+ + 2 Nitric oxide → 2 [3Fe-4S] damaged iron-sulfur cluster + 2 Fe3+ + H2O + Nitrous oxide in the cytosol. Iron-sulfur cluster damage (nitrous oxide, spontaneous), spontaneous (no gene).
- FADH2 + 2 Fe3+ → FAD + 2 Fe2+ + 2 H+ in the cytosol. Fe(III) reduction, encoded by WP_003860778.1.
- Fe2+ + Protoporphyrin → 2 H+ + Protoheme in the cytosol. Ferrochelatase (EC 4.99.1.1), encoded by WP_017383216.1.
- ATP + FADH2 + 2 Fe2+ + H2O + SufBCD with bound [2Fe-2S] cluster + 2 SufSE with bound sulfur → ADP + FAD + 7 H+ + Phosphate + SufBCD with two bound [2Fe-2S] clusters + 2 SufSE sulfur acceptor complex in the cytosol. SUF [2Fe-2S] Synthesis II, encoded by WP_003857736.1 and WP_003857739.1 and WP_003860816.1 and WP_017693566.1 and WP_033487121.1 and WP_033487122.1.
- FADH2 + 2 H+ + SufBCD with two bound [2Fe-2S] clusters → FAD + SufBCD with bound [4Fe-4S] cluster in the cytosol. SUF [4Fe-4S] Reduction, encoded by WP_003857736.1 and WP_003857739.1 and WP_033487122.1.
- 4 H+ + SufBCD with bound [4Fe-4S] cluster → [4Fe-4S] iron-sulfur cluster + SufBCD scaffold complex in the cytosol. SUF [4Fe-4S] Transfer, encoded by WP_003857736.1 and WP_003857739.1 and sufA and WP_033487122.1.
- [4Fe-4S] iron-sulfur cluster + 2 S-Adenosyl-L-methionine + H+ + NAD+ + Octanoate (protein bound) → [2Fe-2S] iron-sulfur cluster + 2 5'-Deoxyadenosine + 2 Fe2+ + Lipoate (protein bound) + 2 L-Methionine + NADH in the cytosol. Lipoate synthase, encoded by lipA.
- [2Fe-2S] iron-sulfur cluster + S-Adenosyl-L-methionine + Dethiobiotin → [2Fe-1S] desulfurated iron-sulfur cluster + Biotin + 5'-Deoxyadenosine + H+ + L-Methionine in the cytosol. Biotin synthase, encoded by WP_033486379.1.
- [2Fe-1S] desulfurated iron-sulfur cluster + ATP + H2O + SufBCD scaffold complex + SufSE with bound sulfur → ADP + 5 H+ + Phosphate + SufBCD with bound [2Fe-2S] cluster + SufSE sulfur acceptor complex in the cytosol. SUF [2Fe-2S] regeneration, encoded by WP_003857736.1 and WP_003857739.1 and WP_017693566.1 and WP_033487121.1 and WP_033487122.1.
- 4 H+ + SufBCD with bound [2Fe-2S] cluster → [2Fe-2S] iron-sulfur cluster + SufBCD scaffold complex in the cytosol. SUF [2Fe-2S] Transfer, encoded by WP_003857736.1 and WP_003857739.1 and sufA and WP_033487122.1.
- L-Cysteine + SufSE sulfur acceptor complex → L-Alanine + SufSE with bound sulfur in the cytosol. SUF Cysteine desulfuration, encoded by WP_017693566.1 and WP_033487121.1.
- Dethiobiotin + 2 Sulfur ⇌ Biotin + Hydrogen sulfide in the cytosol. Biotin synthase (EC 2.8.1.6), no gene assigned.
- 5'-Deoxyadenosine + H2O → 5'-deoxyribose + Adenine in the cytosol. 5'-deoxyadenosine nuclosidase, encoded by WP_033486484.1.
- Fe2+ + Sirohydrochlorin → 3 H+ + Siroheme in the cytosol. Sirohydrochlorin ferrochelatase (EC 4.99.1.4), encoded by WP_023304331.1 or WP_033488053.1.
- 4 H+ + IscU with bound [2Fe-2S] cluster → [2Fe-2S] iron-sulfur cluster + IscU scaffold protein in the cytosol. ISC [2Fe-2S] Transfer, encoded by iscA and iscU.
- IscS with bound sulfur + MoaD Protein with bound AMP + NADH → AMP + IscS sulfur acceptor protein + MoaD Protein with thiocarboxylate + NAD+ in the cytosol. MoaD sulfuration (nadh, assumed), encoded by WP_003860663.1 and WP_033486375.1.
- Cyclic pyranopterin monophosphate + Cu2+ + 2 MoaD Protein with thiocarboxylate → 5 H+ + 2 MoaD Protein with carboxylate + Molybdopterin in the cytosol. Molybdopterin synthase, encoded by WP_015571082.1 and WP_033486375.1.
- ATP + H+ + MoaD Protein with carboxylate → MoaD Protein with bound AMP + Diphosphate in the cytosol. Molybdopterin synthase sulfurylase, encoded by WP_017693746.1.
- ATP + H+ + Molybdopterin → Adenylated molybdopterin + Diphosphate in the cytosol. Molybdopterin adenylyltransferase (EC 2.7.7.75), encoded by WP_003856479.1 or WP_033486376.1.
- Molybdenum cofactor + Adenylated molybdopterin → AMP + Bis-molybdenum cofactor + Cu2+ in the cytosol. Bis-molybdenum cofactor synthase, encoded by WP_022650670.1.
- Bis-molybdenum cofactor + GTP + H+ → Bis-molybdopterin mono-guanine dinucleotide + Diphosphate in the cytosol. Bis-molybdopterin guanine dinucleotide synthase (single GDP), encoded by WP_017694040.1 or (WP_017694039.1 and WP_017694040.1).
- Bis-molybdopterin mono-guanine dinucleotide + GTP + H+ → Bis-molybdopterin guanine dinucleotide + Diphosphate in the cytosol. Bis-molybdopterin guanine dinucleotide synthase, encoded by WP_017694040.1 or (WP_017694039.1 and WP_017694040.1).
- 2 H+ + Molybdate + Adenylated molybdopterin → AMP + Cu2+ + H2O + Molybdenum cofactor in the cytosol. Molybdenum cofactor synthase, encoded by WP_022650670.1.
- ATP + L-Cysteine + L-Glutamate → ADP + Gamma-L-Glutamyl-L-cysteine + H+ + Phosphate in the cytosol. Gamma-glutamylcysteine synthetase (EC 6.3.2.2), encoded by WP_023295314.1.
- ATP + Gamma-L-Glutamyl-L-cysteine + Glycine → ADP + Reduced glutathione + H+ + Phosphate in the cytosol. Glutathione synthetase (EC 6.3.2.3), encoded by WP_015571835.1.
- Formaldehyde + Reduced glutathione ⇌ Hydroxymethylglutathione in the cytosol. Formaldehyde glutathione ligase (spontaneous) (EC 4.4.1.22), spontaneous (no gene).
- Hydroxymethylglutathione + NAD+ ⇌ S-Formylglutathione + H+ + NADH in the cytosol. Formaldehyde dehydrogenase (EC 1.1.1, 1.1.1.284), encoded by WP_017693450.1.
- S-Formylglutathione + H2O → Formate + Reduced glutathione + H+ in the cytosol. S-Formylglutathione hydralase (EC 3.1.2.12), encoded by WP_033487347.1.
- Oxidized glutathione + H+ + NADPH ⇌ 2 Reduced glutathione + NADP+ in the cytosol. Glutathione oxidoreductase (EC 1.8.1.7), encoded by WP_017384179.1.
- ATP + L-Glutamate + TRNA (Glu) → AMP + L-Glutamyl-tRNA(Glu) + Diphosphate in the cytosol. Glutamyl-tRNA synthetase (EC 6.1.1.24), encoded by WP_015572231.1 or WP_063413583.1.
- L-Glutamyl-tRNA(Glu) + H+ + NADPH → L-Glutamate 1-semialdehyde + NADP+ + TRNA (Glu) in the cytosol. Glutamyl-tRNA reductase (EC 1.2.1.70), encoded by hemA.
- L-Glutamate 1-semialdehyde ⇌ 5-Amino-4-oxopentanoate in the cytosol. Glutamate-1-semialdehyde aminotransferase (EC 5.4.3.8), encoded by WP_062938414.1.
- 2 5-Amino-4-oxopentanoate → H+ + 2 H2O + Porphobilinogen in the cytosol. Porphobilinogen synthase (EC 4.2.1.24), encoded by WP_015571323.1.
- H2O + 4 Porphobilinogen → Hydroxymethylbilane + 4 Ammonium in the cytosol. Hydroxymethylbilane synthase (EC 4.3.1.8), encoded by WP_085929685.1.
- Hydroxymethylbilane → H2O + Uroporphyrinogen III in the cytosol. Uroporphyrinogen-III synthase (EC 4.2.1.75), encoded by WP_033486955.1.
- 2 S-Adenosyl-L-methionine + Uroporphyrinogen III → 2 S-Adenosyl-L-homocysteine + Dihydrosirohydrochlorin + H+ in the cytosol. Uroporphyrinogen methyltransferase (EC 2.1.1.107), encoded by WP_015570012.1 or WP_023304331.1 or WP_033488053.1.
- Dihydrosirohydrochlorin + NAD+ → H+ + NADH + Sirohydrochlorin in the cytosol. Sirohydrochlorin dehydrogenase (NAD) (EC 1.3.1.76), encoded by WP_023304331.1 or WP_033488053.1.
- 4 H+ + Uroporphyrinogen III → 4 CO2 + Coproporphyrinogen III in the cytosol. Uroporphyrinogen decarboxylase (uroporphyrinogen III) (EC 4.1.1.37), encoded by WP_022650209.1.
- Coproporphyrinogen III + 2 H+ + O2 → 2 CO2 + 2 H2O + Protoporphyrinogen IX in the cytosol. Coproporphyrinogen oxidase (O2 required) (EC 1.3.3.3), encoded by WP_033487426.1.
- 1.5 O2 + Protoporphyrinogen IX → 3 H2O + Protoporphyrin in the cytosol. Protoporphyrinogen oxidase (aerobic) (EC 1.3.3.4), encoded by WP_017382603.1 or WP_023303859.1.
- 3 Fumarate + Protoporphyrinogen IX → Protoporphyrin + 3 Succinate in the cytosol. Protoporphyrinogen oxidase (anaerobic) (EC 1.3.3.4), encoded by WP_017382603.1.
- 2 S-Adenosyl-L-methionine + Coproporphyrinogen III → 2 CO2 + 2 5'-Deoxyadenosine + 2 L-Methionine + Protoporphyrinogen IX in the cytosol. Oxygen Independent coproporphyrinogen-III oxidase (EC 1.3.99.22), encoded by WP_015569899.1 or WP_017382926.1.
- L-Glutamate + 2-Oxo-3-hydroxy-4-phosphobutanoate ⇌ 2-Oxoglutarate + O-Phospho-4-hydroxy-L-threonine in the cytosol. O-Phospho-4-hydroxy-L-threonine:2-oxoglutarate aminotransferase (EC 2.6.1.52), encoded by WP_017384829.1.
- 2-Oxoglutarate + H+ + Isochorismate → 2-succinyl-5-enolpyruvyl-6-hydroxy-3-cyclohexene-1-carboxylate + CO2 in the cytosol. 2-succinyl-5-enolpyruvyl-6-hydroxy-3-cyclohexene-1-carboxylate synthase (EC 2.2.1.9), encoded by WP_033487374.1.
- 2-succinyl-5-enolpyruvyl-6-hydroxy-3-cyclohexene-1-carboxylate → 2-Succinyl-6-hydroxy-2,4-cyclohexadiene-1-carboxylate + Pyruvate in the cytosol. 2-succinyl-6-hydroxy-2,4-cyclohexadiene 1-carboxylate synthase (EC 4.2.99.20), encoded by WP_033487373.1.
- H2O + O-Phospho-4-hydroxy-L-threonine → 4-Hydroxy-L-threonine + Phosphate in the cytosol. 4-Hydroxy-L-threonine synthase (EC 4.2.3.1), encoded by WP_033486728.1.
- 4-Hydroxy-L-threonine + ATP → ADP + H+ + O-Phospho-4-hydroxy-L-threonine in the cytosol. 4-Hydroxy-L-threonine kinase (EC 2.7.1), encoded by WP_022650380.1.
- 5-amino-1-(5-phospho-D-ribosyl)imidazole + H2O → 4-Amino-2-methyl-5-phosphomethylpyrimidine + 2 Formate + 4 H+ in the cytosol. 4-amino-2-methyl-5-phosphomethylpyrimidine synthetase, encoded by WP_033487987.1.
- 4-Amino-2-methyl-5-phosphomethylpyrimidine + ATP → 2-Methyl-4-amino-5-hydroxymethylpyrimidine diphosphate + ADP in the cytosol. Phosphomethylpyrimidine kinase (EC 2.7.4.7), encoded by WP_069595935.1.
- 2-Methyl-4-amino-5-hydroxymethylpyrimidine diphosphate + H2O → 4-Amino-2-methyl-5-phosphomethylpyrimidine + H+ + Phosphate in the cytosol. 2-Methyl-4-amino-5-hydroxymethylpyrimidine diphosphatase, encoded by WP_032648023.1 or WP_047057878.1.
- 5-amino-1-(5-phospho-D-ribosyl)imidazole + H2O + NAD+ → 4-Amino-2-methyl-5-phosphomethylpyrimidine + 2 Formate + 3 H+ + NADH in the cytosol. 4-amino-2-methyl-5-phosphomethylpyrimidine synthetase, encoded by WP_033487987.1.
- L-Aspartate + H+ → Beta-Alanine + CO2 in the cytosol. Aspartate 1-decarboxylase (EC 4.1.1.15), encoded by WP_032671421.1 or WP_033487339.1.
- Beta-Alanine + ATP + (R)-Pantoate → AMP + H+ + (R)-Pantothenate + Diphosphate in the cytosol. Pantothenate synthase (EC 6.3.2.1), encoded by WP_003856282.1.
- ATP + (R)-Pantothenate → D-4'-Phosphopantothenate + ADP + H+ in the cytosol. Pantothenate kinase (EC 2.7.1.33), encoded by WP_015569977.1.
- D-4'-Phosphopantothenate + CTP + L-Cysteine → N-((R)-4-Phosphopantothenoyl)-L-cysteine + CMP + H+ + Diphosphate in the cytosol. Phosphopantothenate-cysteine ligase (EC 6.3.2.5), encoded by WP_033486971.1.
- N-((R)-4-Phosphopantothenoyl)-L-cysteine + H+ → CO2 + Pantetheine 4'-phosphate in the cytosol. Phosphopantothenoylcysteine decarboxylase (EC 4.1.1.36), encoded by WP_033486971.1.
- ATP + H+ + Pantetheine 4'-phosphate → Dephospho-CoA + Diphosphate in the cytosol. Pantetheine-phosphate adenylyltransferase (EC 2.7.7.3), encoded by WP_015570040.1.
- ATP + Dephospho-CoA → ADP + CoA + H+ in the cytosol. Dephospho-CoA kinase (EC 2.7.1.24), encoded by WP_032103181.1.
- L-Aspartate + Ubiquinone-8 → H+ + Iminoaspartate + Ubiquinol-8 in the cytosol. L-aspartate oxidase, encoded by WP_017692868.1.
- L-Aspartate + Fumarate → H+ + Iminoaspartate + Succinate in the cytosol. L-aspartate oxidase (EC 1.5.99), encoded by WP_017692868.1.
- L-Aspartate + O2 → H+ + Hydrogen peroxide + Iminoaspartate in the cytosol. L-aspartate oxidase (EC 1.4.3.16), encoded by WP_017692868.1.
- L-Cysteine + Dethiobiotin → L-Alanine + Biotin + 2 H+ in the cytosol. Biotin synthase (ala-L producing), encoded by WP_033486379.1.
- S-Adenosyl-L-methionine + Dethiobiotin + Sulfur → Biotin + 5'-Deoxyadenosine + H+ + L-Methionine in the cytosol. Biotin synthase (EC 2.8.1.6), encoded by WP_033486379.1.
- ATP + Cobinamide + H+ ⇌ Adenosyl cobinamide + Inorganic triphosphate in the cytosol. Cobinamide adenyltransferase (EC 2.5.1.17), encoded by WP_015570385.1.
- ATP + Cob(I)alamin + H+ ⇌ Adenosylcobalamin + Inorganic triphosphate in the cytosol. Cob(I)alamin adenosyltransferase (EC 2.5.1.17), encoded by WP_015570385.1.
- ATP + Cobinamide + H2O → Adenosyl cobinamide + Phosphate + Diphosphate in the cytosol. Cobinamide adenyltransferase, encoded by WP_015570385.1.
- ATP + Cob(I)alamin + H2O → Adenosylcobalamin + Phosphate + Diphosphate in the cytosol. Cob(I)alamin adenosyltransferase (EC 2.5.1.17), encoded by WP_015570385.1.
- Chorismate → 4-Hydroxybenzoate + Pyruvate in the cytosol. Chorismate pyruvate lyase (EC 4.1.3.40), encoded by WP_015570175.1.
- GTP + H2O → Cyclic pyranopterin monophosphate + Diphosphate in the cytosol. Cyclic pyranopterin monophosphate synthase (EC 4.1.99.18), encoded by moaC and WP_017384935.1.
- D-Ribulose 5-phosphate → 3,4-dihydroxy-2-butanone 4-phosphate + Formate + H+ in the cytosol. 3,4-Dihydroxy-2-butanone-4-phosphate synthase (EC 4.1.99.12), encoded by WP_015571897.1.
- 4-(1-D-Ribitylamino)-5-aminouracil + 3,4-dihydroxy-2-butanone 4-phosphate → 6,7-Dimethyl-8-(1-D-ribityl)lumazine + 2 H2O + Phosphate in the cytosol. Riboflavin synthase (EC 2.5.1.78), encoded by WP_017384610.1.
- 2 6,7-Dimethyl-8-(1-D-ribityl)lumazine → 4-(1-D-Ribitylamino)-5-aminouracil + Riboflavin in the cytosol. Riboflavin synthase (EC 2.5.1.9), encoded by ribH.
- H+ + NADPH + Riboflavin → NADP+ + Reduced riboflavin in the cytosol. Flavin reductase (EC 1.5.1.41), encoded by WP_003860778.1 or (WP_015571717.1 and WP_032669310.1).
- H+ + NADH + Riboflavin → NAD+ + Reduced riboflavin in the cytosol. Flavin reductase (NAD) (EC 1.5.1.41), encoded by WP_003860778.1.
- ATP + Riboflavin → ADP + FMN + H+ in the cytosol. Riboflavin kinase (EC 2.7.1.26), encoded by WP_003856456.1 or WP_080276455.1.
- ATP + FMN + H+ → FAD + Diphosphate in the cytosol. FMN adenylyltransferase (EC 2.7.7.2), encoded by WP_003856456.1.
- FMN + H+ + NADH → Reduced FMN + NAD+ in the cytosol. FMN reductase (EC 1.5.1.42), encoded by WP_003860778.1 or WP_032671211.1 or WP_069595907.1.
- FMN + H+ + NADPH → Reduced FMN + NADP+ in the cytosol. FMN reductase (EC 1.5.1.39), encoded by WP_003860778.1 or WP_032671211.1 or (WP_015571717.1 and WP_032669310.1).
- 2,3-dihydroxybenzoylserine + H2O → 2,3-Dihydroxybenzoate + H+ + L-Serine in the cytosol. 2 3 dihydroxybenzoylserine hydrolase, no gene assigned.
- 2,3-Dihydro-2,3-dihydroxybenzoate + NAD+ ⇌ 2,3-Dihydroxybenzoate + H+ + NADH in the cytosol. 2,3-dihydro-2,3-dihydroxybenzoate dehydrogenase (EC 1.3.1.28), encoded by WP_015571174.1.
- 2,3-Dihydroxybenzoate + ATP + H+ → (2,3-Dihydroxybenzoyl)adenylate + Diphosphate in the cytosol. 2,3-dihydroxybenzoate adenylate synthase (EC 2.7.7.58), encoded by WP_033486425.1.
- 3 (2,3-Dihydroxybenzoyl)adenylate + 3 L-seryl-AMP → 6 AMP + Enterochelin + 9 H+ in the cytosol. Enterochelin synthase, encoded by WP_033486428.1.
- 3 (2,3-Dihydroxybenzoyl)adenylate + 3 L-seryl-AMP → 6 AMP + Enterochelin + 6 H+ in the cytosol. Enterochelin synthase, encoded by WP_033486428.1.
- 2,3-Dihydroxybenzoate + ATP → (2,3-Dihydroxybenzoyl)adenylate + Diphosphate in the cytosol. 2,3-dihydroxybenzoate adenylate synthase (EC 2.7.7.58), encoded by WP_033486425.1.
- ATP + H+ + L-Serine ⇌ Diphosphate + L-seryl-AMP in the cytosol. (L-seryl)adenylate synthase, encoded by WP_033486427.1.
- ATP + 1-deoxy-D-xylulose → ADP + 1-deoxy-D-xylulose 5-phosphate + H+ in the cytosol. 1-Deoxy-D-xylulose kinase (EC 2.7.1), encoded by WP_032669007.1.
- D-Erythrose 4-phosphate + H2O + NAD+ ⇌ 4-Phospho-D-erythronate + 2 H+ + NADH in the cytosol. Erythrose 4-phosphate dehydrogenase (EC 1.2.1.72), encoded by gapA or WP_015571810.1 or WP_033486825.1.
- 4-Phospho-D-erythronate + NAD+ ⇌ H+ + NADH + 2-Oxo-3-hydroxy-4-phosphobutanoate in the cytosol. Erythronate 4-phosphate (4per) dehydrogenase (EC 1.1.1.290), encoded by WP_017692991.1.
- FAD + H+ + NADH → FADH2 + NAD+ in the cytosol. FAD reductase (EC 1.5.1.45), encoded by WP_003860778.1 or WP_017693063.1 or WP_032652475.1.
- FAD + H+ + NADPH → FADH2 + NADP+ in the cytosol. FAD reductase (EC 1.5.1.45), encoded by WP_015571717.1 and WP_032669310.1.
- ATP + GDP → AMP + H+ + Guanosine 3',5'-bis(diphosphate) in the cytosol. GDP diphosphokinase (EC 2.7.6.5), encoded by relA or WP_033486997.1.
- H2O + Guanosine 3',5'-bis(diphosphate) → GDP + Diphosphate in the cytosol. Guanosine-3',5'-bis(diphosphate) 3'-diphosphatase (EC 3.1.7.2), encoded by WP_033486997.1.
- Reduced glutathione + H2O → Cys-Gly + L-Glutamate in the periplasm. Glutathione hydralase (periplasmic) (EC 3.4.19, 3.4.19.13), encoded by WP_045338560.1.
- GTP + H2O → 2-Amino-4-hydroxy-6-(erythro-1,2,3-trihydroxypropyl)dihydropteridine triphosphate + Formate + H+ in the cytosol. GTP cyclohydrolase I (EC 3.5.4.16), encoded by WP_015572317.1.
- 2-Amino-4-hydroxy-6-(erythro-1,2,3-trihydroxypropyl)dihydropteridine triphosphate + H2O → Dihydroneopterin monophosphate + H+ + Diphosphate in the cytosol. Dihydroneopterin triphosphate pyrophosphatase (EC 3.6.1.67), encoded by rppH or nudB or WP_026080649.1 or WP_032104332.1.
- Dihydroneopterin monophosphate + H2O → Dihydroneopterin + Phosphate in the cytosol. Dihydroneopterin monophosphate dephosphorylase (EC 3.6.1.-), encoded by rppH or WP_032104332.1.
- Dihydroneopterin ⇌ 6-hydroxymethyl dihydropterin + Glycolaldehyde in the cytosol. Dihydroneopterin aldolase reversible (EC 4.1.2.25), encoded by WP_015571902.1.
- 6-hydroxymethyl dihydropterin + ATP → 6-hydroxymethyl-dihydropterin pyrophosphate + AMP + H+ in the cytosol. 6-hydroxymethyl-dihydropterin pyrophosphokinase (EC 2.7.6.3), encoded by WP_045906920.1.
- GTP + 3 H2O → 2,5-Diamino-6-(ribosylamino)-4-(3H)-pyrimidinone 5'-phosphate + Formate + 2 H+ + Diphosphate in the cytosol. GTP cyclohydrolase II (25drapp) (EC 3.5.4.25), encoded by ribA.
- 2,5-Diamino-6-(ribosylamino)-4-(3H)-pyrimidinone 5'-phosphate + H+ + H2O → 5-Amino-6-(5'-phosphoribosylamino)uracil + Ammonium in the cytosol. Diaminohydroxyphosphoribosylaminopryrimidine deaminase (25drapp) (EC 3.5.4.26), encoded by WP_017383169.1.
- 5-Amino-6-(5'-phosphoribosylamino)uracil + H+ + NADPH → 5-Amino-6-(5'-phosphoribitylamino)uracil + NADP+ in the cytosol. 5-amino-6-(5-phosphoribosylamino)uracil reductase (EC 1.1.1.193), encoded by WP_017383169.1.
- 5-Amino-6-(5'-phosphoribitylamino)uracil + H2O → 4-(1-D-Ribitylamino)-5-aminouracil + Phosphate in the cytosol. Pyrimidine phosphatase (EC 3.1.3.-), encoded by WP_058686525.1.
- ATP + GTP → AMP + Guanosine 3'-diphosphate 5'-triphosphate + H+ in the cytosol. GTP diphosphokinase (EC 2.7.6.5), encoded by relA.
- Guanosine 3'-diphosphate 5'-triphosphate + H2O → GTP + Diphosphate in the cytosol. Guanosine 3'-diphosphate 5'-triphosphate 3'-diphosphatase (EC 3.1.7.2), encoded by WP_033486997.1.
- Guanosine 3'-diphosphate 5'-triphosphate + H2O → H+ + Phosphate + Guanosine 3',5'-bis(diphosphate) in the cytosol. Guanosine-5'-triphosphate,3'-diphosphate diphosphatase (EC 3.6.1.40), encoded by WP_017383602.1.
- 4-Methyl-5-(2-hydroxyethyl)-thiazole + ATP → 4-Methyl-5-(2-phosphoethyl)-thiazole + ADP + H+ in the cytosol. Hydroxyethylthiazole kinase (EC 2.7.1.50), encoded by WP_017693063.1.
- 4-Amino-5-hydroxymethyl-2-methylpyrimidine + ATP → 4-Amino-2-methyl-5-phosphomethylpyrimidine + ADP + H+ in the cytosol. Hydroxymethylpyrimidine kinase (ATP) (EC 2.7.1.49), encoded by cysZ or WP_015572224.1 or WP_069595935.1.
- Chorismate ⇌ Isochorismate in the cytosol. Isochorismate synthase (EC 5.4.4.2), encoded by WP_017382512.1 or WP_017693007.1.
- H2O + Isochorismate → 2,3-Dihydro-2,3-dihydroxybenzoate + Pyruvate in the cytosol. Isochorismatase (EC 3.3.2.1), encoded by WP_033486424.1.
- ATP + Lipoate → Lipoyl-AMP + Diphosphate in the cytosol. Lipoate-ATP adenylate transferase (EC 2.7.7.63), encoded by WP_032670595.1.
- Lipoyl-AMP → AMP + Lipoate (protein bound) in the cytosol. Lipoyl-adenylate protein ligase, encoded by WP_032670595.1.
- H+ + Octanoyl-ACP (n-C8:0ACP) → Acyl carrier protein + Octanoate (protein bound) in the cytosol. Lipoyl(octanoyl) transferase, encoded by WP_017382471.1.
- 3-Methyl-2-oxobutanoate + H2O + 5,10-Methylenetetrahydrofolate → 2-Dehydropantoate + 5,6,7,8-Tetrahydrofolate in the cytosol. 3-methyl-2-oxobutanoate hydroxymethyltransferase (EC 2.1.2.11), encoded by WP_015572705.1.
- 2-Dehydropantoate + H+ + NADPH → NADP+ + (R)-Pantoate in the cytosol. 2-dehydropantoate 2-reductase (EC 1.1.1.169), encoded by ilvC or WP_033486684.1 or WP_069595705.1.
- H2O + NAD+ → AMP + 2 H+ + NMN in the cytosol. NAD diphosphatase (EC 3.6.1.9), encoded by WP_015569966.1 or WP_017383473.1.
- ATP + H+ + NMN → NAD+ + Diphosphate in the cytosol. Nicotinamide-nucleotide adenylyltransferase (EC 2.7.7.18), encoded by WP_015572616.1 or WP_033486409.1.
- ATP + NAD+ → ADP + H+ + NADP+ in the cytosol. NAD kinase (EC 2.7.1.23), encoded by nadK.
- H2O + NAD+ → ADPribose + H+ + Nicotinamide in the cytosol. NAD nucleosidase (EC 3.5.1.-), no gene assigned.
- H2O + Nicotinamide → Nicotinate + Ammonium in the cytosol. Nicotinamidase (EC 3.5.1.19), encoded by WP_069595760.1.
- ATP + H2O + Nicotinate + 5-Phospho-alpha-D-ribose 1-diphosphate → ADP + Nicotinate D-ribonucleotide + Phosphate + Diphosphate in the cytosol. Nicotinic acid mononucleotide pyrophosphorylase (EC 6.3.4.21), encoded by WP_033487278.1.
- ATP + Deamino-NAD+ + Ammonium → AMP + H+ + NAD+ + Diphosphate in the cytosol. NAD synthase (nh3) (EC 6.3.1.5), encoded by WP_003857837.1.
- H2O + NMN → Phosphate + N Ribosylnicotinamide C11H15N2O5 in the extracellular space. Nmn hydrolysis (EC 3.1.3.5), encoded by queD or WP_015571717.1.
- ATP + H+ + Octanoate (n-C8:0) → AMP + Octanoate (protein bound) + Diphosphate in the cytosol. Octanoate non-lipoylated apo domain ligase, encoded by WP_032670595.1.
- ATP + N Ribosylnicotinamide C11H15N2O5 → ADP + H+ + NMN in the cytosol. Ribosylnicotinamide kinase (EC 2.7.1.22), encoded by WP_015572616.1 or WP_058687689.1.
- ATP + Thiamin → ADP + H+ + Thiamin monophosphate in the cytosol. Thiamine kinase (EC 2.7.1.89), encoded by WP_017384718.1.
- S-Adenosyl-L-methionine + NADPH + L-Tyrosine → P-Cresol + 5'-Deoxyadenosine + Dehydroglycine + H+ + L-Methionine + NADP+ in the cytosol. Tyrosine lyase (EC 4.1.99.19), encoded by WP_023302917.1.